One subsystem of AGORA2 Clostridium sp L2 50, a genome-scale metabolic model of Clostridium sp L2 50, version 2.01: 152 reactions and 17 genes.

- 14-methyl-hexa-decanoyl-ACP + CoA <=> acyl carrier protein + fa12coa,Anteiso-C17:0 CoA Anteisoheptadecanoyl-CoA in the cytosol. 14-methyl-hexa-decanoyl-ACP[acyl-carrier-protein] transferase (EC 2.3.1.180), encoded by 411489.7.peg.2191.
- 2-methylbutanoyl-CoA(4-) + acyl carrier protein <=> 2-methylbutanoyl-ACP,2-methylbutyryl-ACP + CoA in the cytosol. 2-methylbutanoyl-CoA[acyl-carrier-protein] transferase (EC 2.3.1.180), encoded by 411489.7.peg.2191.
- 12-methyl-tetra-decanoyl-ACP + CoA <=> acyl carrier protein + fa4coa,Anteiso-C15:0 CoA Anteisopentadecanoyl-CoA in the cytosol. 12-methyl-tetra-decanoyl-ACP[acyl-carrier-protein] transferase (EC 2.3.1.180), encoded by 411489.7.peg.2191.
- acyl carrier protein + isobutyryl-CoA(4-) <=> 2-methylpropionyl-ACP,isobutyryl-ACP + CoA in the cytosol. 2-methylpropionyl-CoA[acyl-carrier-protein] transferase (EC 2.3.1.180), encoded by 411489.7.peg.2191.
- 14-methyl-pentadecanoyl-ACP + CoA <=> acyl carrier protein + fa6coa,Iso-C16:0 CoA Isohexadecanoyl-CoA in the cytosol. 14-methyl-pentadecanoyl-ACP[acyl-carrier-protein] transferase (EC 2.3.1.180), encoded by 411489.7.peg.2191.
- 15-methyl-hexa-decanoyl-ACP + CoA <=> acyl carrier protein + fa11coa, Iso-C17:0 CoA Isoheptadecanoyl-CoA in the cytosol. 15-methyl-hexa-decanoyl-ACP[acyl-carrier-protein] transferase (EC 2.3.1.180), encoded by 411489.7.peg.2191.
- 13-methyl-tetra-decanoyl-ACP + CoA <=> acyl carrier protein + fa3coa,Iso-C15:0 CoA Isopentadecanoyl-CoA in the cytosol. 13-methyl-tetra-decanoyl-ACP[acyl-carrier-protein] transferase (EC 2.3.1.180), encoded by 411489.7.peg.2191.
- 12-methyl-tridecanoyl-ACP + CoA <=> acyl carrier protein + fa1coa,Iso-C14:0 CoA Isotetradecanoyl-CoA in the cytosol. 12-methyl-tridecanoyl-ACP[acyl-carrier-protein] transferase (EC 2.3.1.180), encoded by 411489.7.peg.2191.
- acyl carrier protein + Isovaleryl-CoA <=> 3-methylbutanoyl-ACP,isovaleryl-ACP + CoA in the cytosol. 3-methylbutanoyl-CoA[acyl-carrier-protein] transferase (EC 2.3.1.180), encoded by 411489.7.peg.2191.
- CoA + Palmitoyl-ACP (n-C16:0ACP) <=> acyl carrier protein + Palmitoyl-CoA (n-C16:0CoA) in the cytosol. hexadecanoyl-ACP[acyl-carrier-protein] transferase (EC 2.3.1.180), encoded by 411489.7.peg.2191.
- CoA + Octadecanoyl-ACP (n-C18:0ACP) <=> acyl carrier protein + Stearoyl-CoA (n-C18:0CoA) in the cytosol. stearyl-ACP[acyl-carrier-protein] transferase (EC 2.3.1.180), encoded by 411489.7.peg.2191.
- CoA + Myristoyl-ACP (n-C14:0ACP) <=> acyl carrier protein + Tetradecanoyl-CoA (n-C14:0CoA) in the cytosol. tetradecanoyl-ACP[acyl-carrier-protein] transferase (EC 2.3.1.180), encoded by 411489.7.peg.2191.
- 1-tetradecanoyl-sn-glycerol 3-phosphate + Tetradecanoyl-CoA (n-C14:0CoA) => CoA + 1,2-ditetradecanoyl-sn-glycerol 3-phosphate in the cytosol. myristoyl-1-acylglycerol-3-phosphate O-acyltransferase (EC 2.3.1.51), encoded by 411489.7.peg.2054 or 411489.7.peg.535.
- CTP + H+ + 1,2-ditetradecanoyl-sn-glycerol 3-phosphate => CDP-1,2-ditetradecanoylglycerol + Diphosphate in the cytosol. CDP-diacylglycerol synthetase (n-C14:0) (EC 2.7.7.41), encoded by 411489.7.peg.1395.
- CDP-1,2-ditetradecanoylglycerol + Glycerol 3-phosphate => CMP + H+ + Phosphatidylglycerophosphate (ditetradecanoyl, n-C14:0) in the cytosol. Phosphatidylglycerol synthase (n-C14:0) (EC 2.7.8.5), encoded by 411489.7.peg.1812 or 411489.7.peg.706.
- CDP-1,2-ditetradecanoylglycerol + L-serine => CMP + H+ + phosphatidylserine (ditetradecanoyl, n-C14:0) in the cytosol. Phosphatidylserine syntase (n-C14:0) (EC 2.7.8.8), encoded by 411489.7.peg.82.
- H+ + phosphatidylserine (ditetradecanoyl, n-C14:0) => CO2 + phosphatidylethanolamine (ditetradecanoyl, n-C14:0) in the cytosol. Phosphatidylserine decarboxylase (n-C14:0) (EC 4.1.1.65), encoded by 411489.7.peg.81.
- 1-octadecanoyl-sn-glycerol 3-phosphate + Stearoyl-CoA (n-C18:0CoA) => CoA + 1,2-dioctadecanoyl-sn-glycerol 3-phosphate in the cytosol. stearoyl-1-acylglycerol-3-phosphate O-acyltransferase (EC 2.3.1.51), encoded by 411489.7.peg.2054 or 411489.7.peg.535.
- CTP + H+ + 1,2-dioctadecanoyl-sn-glycerol 3-phosphate => CDP-1,2-dioctadecanoylglycerol + Diphosphate in the cytosol. CDP-diacylglycerol synthetase (n-C18:0) (EC 2.7.7.41), encoded by 411489.7.peg.1395.
- CDP-1,2-dioctadecanoylglycerol + Glycerol 3-phosphate => CMP + H+ + Phosphatidylglycerophosphate (dioctadecanoyl, n-C18:0) in the cytosol. Phosphatidylglycerol synthase (n-C18:0) (EC 2.7.8.5), encoded by 411489.7.peg.1812 or 411489.7.peg.706.
- CDP-1,2-dioctadecanoylglycerol + L-serine => CMP + H+ + phosphatidylserine (dioctadecanoyl, n-C18:0) in the cytosol. Phosphatidylserine syntase (n-C18:0) (EC 2.7.8.8), encoded by 411489.7.peg.82.
- H+ + phosphatidylserine (dioctadecanoyl, n-C18:0) => CO2 + phosphatidylethanolamine (dioctadecanoyl, n-C18:0) in the cytosol. Phosphatidylserine decarboxylase (n-C18:0) (EC 4.1.1.65), encoded by 411489.7.peg.81.
- 1-hexadecanoyl-sn-glycerol 3-phosphate + Palmitoyl-CoA (n-C16:0CoA) => CoA + 1,2-dihexadecanoyl-sn-glycerol 3-phosphate in the cytosol. palmitoyl-1-acylglycerol-3-phosphate O-acyltransferase (EC 2.3.1.51), encoded by 411489.7.peg.2054 or 411489.7.peg.535.
- CTP + H+ + 1,2-dihexadecanoyl-sn-glycerol 3-phosphate => CDP-1,2-dihexadecanoylglycerol + Diphosphate in the cytosol. CDP-diacylglycerol synthetase (n-C16:0) (EC 2.7.7.41), encoded by 411489.7.peg.1395.
- CDP-1,2-dihexadecanoylglycerol + Glycerol 3-phosphate => CMP + H+ + Phosphatidylglycerophosphate (dihexadecanoyl, n-C16:0) in the cytosol. Phosphatidylglycerol synthase (n-C16:0) (EC 2.7.8.5), encoded by 411489.7.peg.1812 or 411489.7.peg.706.
- CDP-1,2-dihexadecanoylglycerol + L-serine => CMP + H+ + phosphatidylserine (dihexadecanoyl, n-C16:0) in the cytosol. Phosphatidylserine syntase (n-C16:0) (EC 2.7.8.8), encoded by 411489.7.peg.82.
- H+ + phosphatidylserine (dihexadecanoyl, n-C16:0) => CO2 + phosphatidylethanolamine (dihexadecanoyl, n-C16:0) in the cytosol. Phosphatidylserine decarboxylase (n-C16:0) (EC 4.1.1.65), encoded by 411489.7.peg.81.
- 1-isotetradecanoyl-sn-glycerol 3-phosphate (12-methyl-tridecanoyl, iso-C14) + fa1coa,Iso-C14:0 CoA Isotetradecanoyl-CoA => CoA + H+ + 1,2-diisotetradecanoyl-sn-glycerol 3-phosphate (12-methyl-tridecanoyl, iso-C14) in the cytosol. isotetradecanoyl-1-acylglycerol-3-phosphate O-acyltransferase (EC 2.3.1.51), encoded by 411489.7.peg.2054 or 411489.7.peg.535.
- CTP + H+ + 1,2-diisotetradecanoyl-sn-glycerol 3-phosphate (12-methyl-tridecanoyl, iso-C14) => CDP-1,2-diisotetradecanoylglycerol (12-methyl-tridecanoyl, iso-C14) + Diphosphate in the cytosol. isotetradecanoyl-phosphatidate cytidylyltransferase (EC 2.7.7.41), encoded by 411489.7.peg.1395.
- CDP-1,2-diisotetradecanoylglycerol (12-methyl-tridecanoyl, iso-C14) + Glycerol 3-phosphate => CMP + H+ + Phosphatidylglycerophosphate (12-methyltridecanoyl, iso-C14) in the cytosol. isotetradecanoyl-CDPdiacylglycerolsn-glycerol-3-phosphate 3-phosphatidyltransferase (EC 2.7.8.5), encoded by 411489.7.peg.1812 or 411489.7.peg.706.
- CDP-1,2-diisotetradecanoylglycerol (12-methyl-tridecanoyl, iso-C14) + L-serine => CMP + H+ + Phosphatidylserine (12-methyl-tridecanoyl, iso-C14) in the cytosol. isotetradecanoyl-CDPdiacylglycerol-serine O-phosphatidyltransferase (EC 2.7.8.8), encoded by 411489.7.peg.82.
- H+ + Phosphatidylserine (12-methyl-tridecanoyl, iso-C14) => CO2 + Phosphatidylethanolamine (12-methyl-tridecanoyl, iso-C14) in the cytosol. isotetradecanoyl-phosphatidylserine decarboxylase (EC 4.1.1.65), encoded by 411489.7.peg.81.
- Glycerol 3-phosphate + H+ + fa1coa,Iso-C14:0 CoA Isotetradecanoyl-CoA => 1-isotetradecanoyl-sn-glycerol 3-phosphate (12-methyl-tridecanoyl, iso-C14) + CoA in the cytosol. isotetradecanoyl-glycerol-3-phosphate O-acyltransferase (EC 2.3.1.15), encoded by 411489.7.peg.814 and 411489.7.peg.844.
- 1-isopentadecanoyl-sn-glycerol 3-phosphate (13-methyl-tetradecanoyl, iso-C15) + fa3coa,Iso-C15:0 CoA Isopentadecanoyl-CoA => CoA + H+ + 1,2-diisopentadecanoyl-sn-glycerol 3-phosphate (13-methyl-tetradecanoyl, iso-C15) in the cytosol. isopentadecanoyl-1-acylglycerol-3-phosphate O-acyltransferase (EC 2.3.1.51), encoded by 411489.7.peg.2054 or 411489.7.peg.535.
- CTP + H+ + 1,2-diisopentadecanoyl-sn-glycerol 3-phosphate (13-methyl-tetradecanoyl, iso-C15) => CDP-1,2-diisopentadecanoylglycerol (13-methyl-tetradecanoyl, iso-C15) + Diphosphate in the cytosol. isopentadecanoyl-phosphatidate cytidylyltransferase (EC 2.7.7.41), encoded by 411489.7.peg.1395.
- CDP-1,2-diisopentadecanoylglycerol (13-methyl-tetradecanoyl, iso-C15) + Glycerol 3-phosphate => CMP + H+ + Phosphatidylglycerophosphate (13-methyltetradecanoyl, iso-C15) in the cytosol. isopentadecanoyl-CDPdiacylglycerolsn-glycerol-3-phosphate 3-phosphatidyltransferase (EC 2.7.8.5), encoded by 411489.7.peg.1812 or 411489.7.peg.706.
- CDP-1,2-diisopentadecanoylglycerol (13-methyl-tetradecanoyl, iso-C15) + L-serine => CMP + H+ + Phosphatidylserine (13-methyl-tetradecanoyl, iso-C15) in the cytosol. isopentadecanoyl-CDPdiacylglycerol-serine O-phosphatidyltransferase (EC 2.7.8.8), encoded by 411489.7.peg.82.
- H+ + Phosphatidylserine (13-methyl-tetradecanoyl, iso-C15) => CO2 + Phosphatidylethanolamine (13-methyl-tetradecanoyl, iso-C15) in the cytosol. isopentadecanoyl-phosphatidylserine decarboxylase (EC 4.1.1.65), encoded by 411489.7.peg.81.
- Glycerol 3-phosphate + H+ + fa3coa,Iso-C15:0 CoA Isopentadecanoyl-CoA => 1-isopentadecanoyl-sn-glycerol 3-phosphate (13-methyl-tetradecanoyl, iso-C15) + CoA in the cytosol. isopentadecanoyl-glycerol-3-phosphate O-acyltransferase (EC 2.3.1.15), encoded by 411489.7.peg.814 and 411489.7.peg.844.
- 1-isoheptadecanoyl-sn-glycerol 3-phosphate (15-methyl-hexadecanoyl, iso-C17) + fa11coa, Iso-C17:0 CoA Isoheptadecanoyl-CoA => CoA + 1,2-diisoheptadecanoyl-sn-glycerol 3-phosphate (15-methyl-hexadecanoyl, iso-C17) in the cytosol. isoheptadecanoyl-1-acylglycerol-3-phosphate O-acyltransferase (EC 2.3.1.51), encoded by 411489.7.peg.2054 or 411489.7.peg.535.
- CTP + H+ + 1,2-diisoheptadecanoyl-sn-glycerol 3-phosphate (15-methyl-hexadecanoyl, iso-C17) => CDP-1,2-diisoheptadecanoylglycerol (15-methyl-hexadecanoyl, iso-C17) + Diphosphate in the cytosol. isoheptadecanoyl-phosphatidate cytidylyltransferase (EC 2.7.7.41), encoded by 411489.7.peg.1395.
- CDP-1,2-diisoheptadecanoylglycerol (15-methyl-hexadecanoyl, iso-C17) + Glycerol 3-phosphate => CMP + H+ + Phosphatidylglycerophosphate (15-methyl-hexadecanoyl, iso-C17) in the cytosol. isoheptadecanoyl-CDPdiacylglycerolsn-glycerol-3-phosphate 3-phosphatidyltransferase (EC 2.7.8.5), encoded by 411489.7.peg.1812 or 411489.7.peg.706.
- CDP-1,2-diisoheptadecanoylglycerol (15-methyl-hexadecanoyl, iso-C17) + L-serine => CMP + H+ + Phosphatidylserine (15-methyl-hexadecanoyl, iso-C17) in the cytosol. isoheptadecanoyl-CDPdiacylglycerol-serine O-phosphatidyltransferase (EC 2.7.8.8), encoded by 411489.7.peg.82.
- H+ + Phosphatidylserine (15-methyl-hexadecanoyl, iso-C17) => CO2 + Phosphatidylethanolamine (15-methyl-hexadecanoyl, iso-C17) in the cytosol. isoheptadecanoyl-phosphatidylserine decarboxylase (EC 4.1.1.65), encoded by 411489.7.peg.81.
- Glycerol 3-phosphate + fa11coa, Iso-C17:0 CoA Isoheptadecanoyl-CoA => 1-isoheptadecanoyl-sn-glycerol 3-phosphate (15-methyl-hexadecanoyl, iso-C17) + CoA in the cytosol. isoheptadecanoyl-glycerol-3-phosphate O-acyltransferase (EC 2.3.1.15), encoded by 411489.7.peg.814 and 411489.7.peg.844.
- 1-isohexadecanoyl-sn-glycerol 3-phosphate (14-methyl-pentadecanoyl, iso-C16) + fa6coa,Iso-C16:0 CoA Isohexadecanoyl-CoA => CoA + H+ + 1,2-diisohexadecanoyl-sn-glycerol 3-phosphate (14-methyl-pentadecanoyl, iso-C16) in the cytosol. isohexadecanoyl-1-acylglycerol-3-phosphate O-acyltransferase (EC 2.3.1.51), encoded by 411489.7.peg.2054 or 411489.7.peg.535.
- CTP + H+ + 1,2-diisohexadecanoyl-sn-glycerol 3-phosphate (14-methyl-pentadecanoyl, iso-C16) => CDP-1,2-diisohexadecanoylglycerol (14-methyl-pentadecanoyl, iso-C16) + Diphosphate in the cytosol. isohexadecanoyl-phosphatidate cytidylyltransferase (EC 2.7.7.41), encoded by 411489.7.peg.1395.
- CDP-1,2-diisohexadecanoylglycerol (14-methyl-pentadecanoyl, iso-C16) + Glycerol 3-phosphate => CMP + H+ + Phosphatidylglycerophosphate (14-methylpentadecanoyl, iso-C16) in the cytosol. isohexadecanoyl-CDPdiacylglycerolsn-glycerol-3-phosphate 3-phosphatidyltransferase (EC 2.7.8.5), encoded by 411489.7.peg.1812 or 411489.7.peg.706.
- CDP-1,2-diisohexadecanoylglycerol (14-methyl-pentadecanoyl, iso-C16) + L-serine => CMP + H+ + Phosphatidylserine (14-methyl-pentadecanoyl, iso-C16) in the cytosol. isohexadecanoyl-CDPdiacylglycerol-serine O-phosphatidyltransferase (EC 2.7.8.8), encoded by 411489.7.peg.82.
- H+ + Phosphatidylserine (14-methyl-pentadecanoyl, iso-C16) => CO2 + Phosphatidylethanolamine (14-methyl-pentadecanoyl, iso-C16) in the cytosol. isohexadecanoyl-phosphatidylserine decarboxylase (EC 4.1.1.65), encoded by 411489.7.peg.81.
- Glycerol 3-phosphate + H+ + fa6coa,Iso-C16:0 CoA Isohexadecanoyl-CoA => 1-isohexadecanoyl-sn-glycerol 3-phosphate (14-methyl-pentadecanoyl, iso-C16) + CoA in the cytosol. isohexadecanoyl-glycerol-3-phosphate O-acyltransferase (EC 2.3.1.15), encoded by 411489.7.peg.814 and 411489.7.peg.844.
- 1-anteisopentadecanoyl-sn-glycerol 3-phosphate (12-methyl-tetradecanoyl, anteiso-C15) + fa4coa,Anteiso-C15:0 CoA Anteisopentadecanoyl-CoA => CoA + H+ + 1,2-dianteisopentadecanoyl-sn-glycerol 3-phosphate (12-methyl-tetradecanoyl, anteiso-C15) in the cytosol. anteisopentadecanoyl-1-acylglycerol-3-phosphate O-acyltransferase (EC 2.3.1.51), encoded by 411489.7.peg.2054 or 411489.7.peg.535.
- CTP + H+ + 1,2-dianteisopentadecanoyl-sn-glycerol 3-phosphate (12-methyl-tetradecanoyl, anteiso-C15) => CDP-1,2-dianteisopentadecanoylglycerol (12-methyl-tetradecanoyl, anteiso-C15) + Diphosphate in the cytosol. anteisopentadecanoyl-phosphatidate cytidylyltransferase (EC 2.7.7.41), encoded by 411489.7.peg.1395.
- CDP-1,2-dianteisopentadecanoylglycerol (12-methyl-tetradecanoyl, anteiso-C15) + Glycerol 3-phosphate => CMP + H+ + Phosphatidylglycerophosphate (12-methyl-tetradecanoyl, anteiso-C15) in the cytosol. anteisopentadecanoyl-CDPdiacylglycerolsn-glycerol-3-phosphate 3-phosphatidyltransferase (EC 2.7.8.5), encoded by 411489.7.peg.1812 or 411489.7.peg.706.
- CDP-1,2-dianteisopentadecanoylglycerol (12-methyl-tetradecanoyl, anteiso-C15) + L-serine => CMP + H+ + Phosphatidylserine (12-methyl-tetradecanoyl, anteiso-C15) in the cytosol. anteisopentadecanoyl-CDPdiacylglycerol-serine O-phosphatidyltransferase (EC 2.7.8.8), encoded by 411489.7.peg.82.
- H+ + Phosphatidylserine (12-methyl-tetradecanoyl, anteiso-C15) => CO2 + Phosphatidylethanolamine (12-methyl-tetradecanoyl, anteiso-C15) in the cytosol. anteisopentadecanoyl-phosphatidylserine decarboxylase (EC 4.1.1.65), encoded by 411489.7.peg.81.
- fa4coa,Anteiso-C15:0 CoA Anteisopentadecanoyl-CoA + Glycerol 3-phosphate + H+ => 1-anteisopentadecanoyl-sn-glycerol 3-phosphate (12-methyl-tetradecanoyl, anteiso-C15) + CoA in the cytosol. anteisopentadecanoyl-glycerol-3-phosphate O-acyltransferase (EC 2.3.1.15), encoded by 411489.7.peg.814 and 411489.7.peg.844.
- 1-anteisoheptadecanoyl-sn-glycerol 3-phosphate (14-methyl-hexadecanoyl, anteiso-C17) + fa12coa,Anteiso-C17:0 CoA Anteisoheptadecanoyl-CoA => CoA + 1,2-dianteisoheptadecanoyl-sn-glycerol 3-phosphate (14-methyl-hexadecanoyl, anteiso-C17) in the cytosol. anteisoheptadecanoyl-1-acylglycerol-3-phosphate O-acyltransferase (EC 2.3.1.51), encoded by 411489.7.peg.2054 or 411489.7.peg.535.
- CTP + H+ + 1,2-dianteisoheptadecanoyl-sn-glycerol 3-phosphate (14-methyl-hexadecanoyl, anteiso-C17) => CDP-1,2-dianteisoheptadecanoylglycerol (14-methyl-hexadecanoyl, anteiso-C17) + Diphosphate in the cytosol. anteisoheptadecanoyl-phosphatidate cytidylyltransferase (EC 2.7.7.41), encoded by 411489.7.peg.1395.
- CDP-1,2-dianteisoheptadecanoylglycerol (14-methyl-hexadecanoyl, anteiso-C17) + Glycerol 3-phosphate => CMP + H+ + Phosphatidylglycerophosphate (14-methyl-hexadecanoyl, anteiso-C17) in the cytosol. anteisoheptadecanoyl-CDPdiacylglycerolsn-glycerol-3-phosphate 3-phosphatidyltransferase (EC 2.7.8.5), encoded by 411489.7.peg.1812 or 411489.7.peg.706.
- CDP-1,2-dianteisoheptadecanoylglycerol (14-methyl-hexadecanoyl, anteiso-C17) + L-serine => CMP + H+ + Phosphatidylserine (14-methyl-hexadecanoyl, anteiso-C17) in the cytosol. anteisoheptadecanoyl-CDPdiacylglycerol-serine O-phosphatidyltransferase (EC 2.7.8.8), encoded by 411489.7.peg.82.
- H+ + Phosphatidylserine (14-methyl-hexadecanoyl, anteiso-C17) => CO2 + Phosphatidylethanolamine (14-methyl-hexadecanoyl, anteiso-C17) in the cytosol. anteisoheptadecanoyl-phosphatidylserine decarboxylase (EC 4.1.1.65), encoded by 411489.7.peg.81.
- fa12coa,Anteiso-C17:0 CoA Anteisoheptadecanoyl-CoA + Glycerol 3-phosphate => 1-anteisoheptadecanoyl-sn-glycerol 3-phosphate (14-methyl-hexadecanoyl, anteiso-C17) + CoA in the cytosol. anteisoheptadecanoyl-glycerol-3-phosphate O-acyltransferase (EC 2.3.1.15), encoded by 411489.7.peg.814 and 411489.7.peg.844.
- 2 Phosphatidylglycerol (ditetradecanoyl, n-C14:0) <=> cardiolipin (tetratetradecanoyl, n-C14:0) + Glycerol in the cytosol. myristoyl-cardiolipin synthase (EC 2.7.8.-), encoded by 411489.7.peg.2194.
- 2 Phosphatidylglycerol (dihexadecanoyl, n-C16:0) <=> cardiolipin (tetrahexadecanoyl, n-C16:0) + Glycerol in the cytosol. palmitoyl-cardiolipin synthase (EC 2.7.8.-), encoded by 411489.7.peg.2194.
- 2 Phosphatidylglycerol (dioctadecanoyl, n-C18:0) <=> cardiolipin (tetraoctadecanoyl, n-C18:0) + Glycerol in the cytosol. stearoyl-cardiolipin synthase (EC 2.7.8.-), encoded by 411489.7.peg.2194.
- 2 Phosphatidylglycerol (12-methyl-tetradecanoyl, anteiso-C15) <=> cardiolipin (12-methyl-tetradecanoyl, anteiso-C15) + Glycerol in the cytosol. anteisopentadecanoyl-cardiolipin synthase (EC 2.7.8.-), encoded by 411489.7.peg.2194.
- 2 Phosphatidylglycerol (14-methyl-hexadecanoyl, anteiso-C17) <=> cardiolipin (14-methyl-hexadecanoyl, anteiso-C17) + Glycerol in the cytosol. anteisoheptadecanoyl-cardiolipin synthase (EC 2.7.8.-), encoded by 411489.7.peg.2194.
- 2 Phosphatidylglycerol (12-methyltridecanoyl, iso-C14) <=> cardiolipin (12-methyl-tridecanoyl, iso-C14) + Glycerol in the cytosol. isotetradecanoyl-cardiolipin synthase (EC 2.7.8.-), encoded by 411489.7.peg.2194.
- 2 Phosphatidylglycerol (13-methyltetradecanoyl, iso-C15) <=> cardiolipin (13-methyl-tetradecanoyl, iso-C15) + Glycerol in the cytosol. isopentadecanoyl-cardiolipin synthase (EC 2.7.8.-), encoded by 411489.7.peg.2194.
- 2 Phosphatidylglycerol (14-methylpentadecanoyl, iso-C16) <=> cardiolipin (14-methyl-pentadecanoyl, iso-C16) + Glycerol in the cytosol. isohexadecanoyl-cardiolipin synthase (EC 2.7.8.-), encoded by 411489.7.peg.2194.
- 2 Phosphatidylglycerol (15-methyl-hexadecanoyl, iso-C17) <=> cardiolipin (15-methyl-hexadecanoyl, iso-C17) + Glycerol in the cytosol. isoheptadecanoyl-cardiolipin synthase (EC 2.7.8.-), encoded by 411489.7.peg.2194.
- Glycerol + NAD+ => glycerone + H+ + NADH in the cytosol. Glycerol dehydrogenase (EC 1.1.1.6), encoded by 411489.7.peg.1822.
- ATP + Glycerol => ADP + Glycerol 3-phosphate + H+ in the cytosol. Glycerol Kinase (EC 2.7.1.30), encoded by 411489.7.peg.254.
- Dodecanoyl-ACP (n-C12:0ACP) + Glycerol 3-phosphate => 1-acyl-sn-glycerol 3-phosphate(2-) + acyl carrier protein in the cytosol. glycerol-3-phosphate acyltransferase (C12:0) (EC 2.3.1.15), encoded by 411489.7.peg.814 and 411489.7.peg.844.
- 1-acyl-sn-glycerol 3-phosphate(2-) + Dodecanoyl-ACP (n-C12:0ACP) => acyl carrier protein + 1,2-didodecanoyl-sn-glycerol 3-phosphate in the cytosol. 1-tetradecanoyl-sn-glycerol 3-phosphate O-acyltransferase (n-C12:0) (EC 2.3.1.51), encoded by 411489.7.peg.2054 or 411489.7.peg.535.
- CTP + H+ + 1,2-didodecanoyl-sn-glycerol 3-phosphate => CDP-1,2-didodecanoylglycerol + Diphosphate in the cytosol. CDP-diacylglycerol synthetase (n-C12:0) (EC 2.7.7.41), encoded by 411489.7.peg.1395.
- CDP-1,2-didodecanoylglycerol + Glycerol 3-phosphate => CMP + H+ + Phosphatidylglycerophosphate (didodecanoyl, n-C12:0) in the cytosol. Phosphatidylglycerol synthase (n-C12:0) (EC 2.7.8.5), encoded by 411489.7.peg.1812 or 411489.7.peg.706.
- CDP-1,2-didodecanoylglycerol + L-serine => CMP + H+ + phosphatidylserine (didodecanoyl, n-C12:0) in the cytosol. Phosphatidylserine syntase (n-C12:0) (EC 2.7.8.8), encoded by 411489.7.peg.82.
- H+ + phosphatidylserine (didodecanoyl, n-C12:0) => CO2 + phosphatidylethanolamine (didodecanoyl, n-C12:0) in the cytosol. Phosphatidylserine decarboxylase (n-C12:0) (EC 4.1.1.65), encoded by 411489.7.peg.81.
- 1-acyl-sn-glycerol 3-phosphate(2-) + H2O => laurate + Glycerol 3-phosphate + H+ in the cytosol. Lysophospholipase L1 (2-acylglycerophosphotidate, n-C12:0) (EC 3.1.1.5), encoded by 411489.7.peg.312.
- Glycerol 3-phosphate + Myristoyl-ACP (n-C14:0ACP) => 1-tetradecanoyl-sn-glycerol 3-phosphate + acyl carrier protein in the cytosol. glycerol-3-phosphate acyltransferase (C14:0) (EC 2.3.1.15), encoded by 411489.7.peg.814 and 411489.7.peg.844.
- 1-tetradecanoyl-sn-glycerol 3-phosphate + Myristoyl-ACP (n-C14:0ACP) => acyl carrier protein + 1,2-ditetradecanoyl-sn-glycerol 3-phosphate in the cytosol. 1-tetradecanoyl-sn-glycerol 3-phosphate O-acyltransferase (n-C14:0) (EC 2.3.1.51), encoded by 411489.7.peg.2054 or 411489.7.peg.535.
- 1-tetradecanoyl-sn-glycerol 3-phosphate + H2O => Glycerol 3-phosphate + H+ + tetradecanoate (n-C14:0) in the cytosol. Lysophospholipase L1 (2-acylglycerophosphotidate, n-C14:0) (EC 3.1.1.5), encoded by 411489.7.peg.312.
- Glycerol 3-phosphate + cis-tetradec-7-enoyl-[acyl-carrier protein] (n-C14:1) => 1-tetradec-7-enoyl-sn-glycerol 3-phosphate + acyl carrier protein in the cytosol. glycerol-3-phosphate acyltransferase (C14:1) (EC 2.3.1.15), encoded by 411489.7.peg.814 and 411489.7.peg.844.
- 1-tetradec-7-enoyl-sn-glycerol 3-phosphate + cis-tetradec-7-enoyl-[acyl-carrier protein] (n-C14:1) => acyl carrier protein + 1,2-ditetradec-7-enoyl-sn-glycerol 3-phosphate in the cytosol. 1-tetradec-7-enoyl-sn-glycerol 3-phosphate O-acyltransferase (n-C14:1) (EC 2.3.1.51), encoded by 411489.7.peg.2054 or 411489.7.peg.535.
- CTP + H+ + 1,2-ditetradec-7-enoyl-sn-glycerol 3-phosphate => CDP-1,2-ditetradec-7-enoylglycerol + Diphosphate in the cytosol. CDP-diacylglycerol synthetase (n-C14:1) (EC 2.7.7.41), encoded by 411489.7.peg.1395.
- CDP-1,2-ditetradec-7-enoylglycerol + Glycerol 3-phosphate => CMP + H+ + Phosphatidylglycerophosphate (ditetradec-7-enoyl, n-C14:1) in the cytosol. Phosphatidylglycerol synthase (n-C14:1) (EC 2.7.8.5), encoded by 411489.7.peg.1812 or 411489.7.peg.706.
- CDP-1,2-ditetradec-7-enoylglycerol + L-serine => CMP + H+ + phosphatidylserine (ditetradec-7-enoyl, n-C14:1) in the cytosol. Phosphatidylserine syntase (n-C14:1) (EC 2.7.8.8), encoded by 411489.7.peg.82.
- H+ + phosphatidylserine (ditetradec-7-enoyl, n-C14:1) => CO2 + phosphatidylethanolamine (ditetradec-7-enoyl, n-C14:1) in the cytosol. Phosphatidylserine decarboxylase (n-C14:1) (EC 4.1.1.65), encoded by 411489.7.peg.81.
- 1-tetradec-7-enoyl-sn-glycerol 3-phosphate + H2O => Glycerol 3-phosphate + H+ + tetradecenoate (n-C14:1) in the cytosol. Lysophospholipase L1 (2-acylglycerophosphotidate, n-C14:1) (EC 3.1.1.5), encoded by 411489.7.peg.312.
- Glycerol 3-phosphate + Palmitoyl-ACP (n-C16:0ACP) => 1-hexadecanoyl-sn-glycerol 3-phosphate + acyl carrier protein in the cytosol. glycerol-3-phosphate acyltransferase (C16:0) (EC 2.3.1.15), encoded by 411489.7.peg.814 and 411489.7.peg.844.
- 1-hexadecanoyl-sn-glycerol 3-phosphate + Palmitoyl-ACP (n-C16:0ACP) => acyl carrier protein + 1,2-dihexadecanoyl-sn-glycerol 3-phosphate in the cytosol. 1-hexadecanoyl-sn-glycerol 3-phosphate O-acyltransferase (n-C16:0) (EC 2.3.1.51), encoded by 411489.7.peg.2054 or 411489.7.peg.535.
- 1-hexadecanoyl-sn-glycerol 3-phosphate + H2O => Glycerol 3-phosphate + H+ + Hexadecanoate (n-C16:0) in the cytosol. Lysophospholipase L1 (2-acylglycerophosphotidate, n-C16:0) (EC 3.1.1.5), encoded by 411489.7.peg.312.
- Glycerol 3-phosphate + cis-hexadec-9-enoyl-[acyl-carrier protein] (n-C16:1) => 1-hexadec-9-enoyl-sn-glycerol 3-phosphate + acyl carrier protein in the cytosol. glycerol-3-phosphate acyltransferase (C16:1) (EC 2.3.1.15), encoded by 411489.7.peg.814 and 411489.7.peg.844.
- 1-hexadec-9-enoyl-sn-glycerol 3-phosphate + cis-hexadec-9-enoyl-[acyl-carrier protein] (n-C16:1) => acyl carrier protein + 1,2-dihexadec-9-enoyl-sn-glycerol 3-phosphate in the cytosol. 1-hexadec-7-enoyl-sn-glycerol 3-phosphate O-acyltransferase (n-C16:1) (EC 2.3.1.51), encoded by 411489.7.peg.2054 or 411489.7.peg.535.
- CTP + H+ + 1,2-dihexadec-9-enoyl-sn-glycerol 3-phosphate => CDP-1,2-dihexadec-9-enoylglycerol + Diphosphate in the cytosol. CDP-diacylglycerol synthetase (n-C16:1) (EC 2.7.7.41), encoded by 411489.7.peg.1395.
- CDP-1,2-dihexadec-9-enoylglycerol + Glycerol 3-phosphate => CMP + H+ + Phosphatidylglycerophosphate (dihexadec-9-enoyl, n-C16:1) in the cytosol. Phosphatidylglycerol synthase (n-C16:1) (EC 2.7.8.5), encoded by 411489.7.peg.1812 or 411489.7.peg.706.
- CDP-1,2-dihexadec-9-enoylglycerol + L-serine => CMP + H+ + phosphatidylserine (dihexadec-9-enoyl, n-C16:1) in the cytosol. Phosphatidylserine syntase (n-C16:1) (EC 2.7.8.8), encoded by 411489.7.peg.82.
- H+ + phosphatidylserine (dihexadec-9-enoyl, n-C16:1) => CO2 + phosphatidylethanolamine (dihexadec-9enoyl, n-C16:1) in the cytosol. Phosphatidylserine decarboxylase (n-C16:1) (EC 4.1.1.65), encoded by 411489.7.peg.81.
- 1-hexadec-9-enoyl-sn-glycerol 3-phosphate + H2O => Glycerol 3-phosphate + H+ + Hexadecenoate (n-C16:1) in the cytosol. Lysophospholipase L1 (2-acylglycerophosphotidate, n-C16:1) (EC 3.1.1.5), encoded by 411489.7.peg.312.
- Glycerol 3-phosphate + Octadecanoyl-ACP (n-C18:0ACP) => 1-octadecanoyl-sn-glycerol 3-phosphate + acyl carrier protein in the cytosol. glycerol-3-phosphate acyltransferase (C18:0) (EC 2.3.1.15), encoded by 411489.7.peg.814 and 411489.7.peg.844.
- 1-octadecanoyl-sn-glycerol 3-phosphate + Octadecanoyl-ACP (n-C18:0ACP) => acyl carrier protein + 1,2-dioctadecanoyl-sn-glycerol 3-phosphate in the cytosol. 1-octadecanoyl-sn-glycerol 3-phosphate O-acyltransferase (n-C18:0) (EC 2.3.1.51), encoded by 411489.7.peg.2054 or 411489.7.peg.535.
- 1-octadecanoyl-sn-glycerol 3-phosphate + H2O => Glycerol 3-phosphate + H+ + octadecanoate (n-C18:0) in the cytosol. Lysophospholipase L1 (2-acylglycerophosphotidate, n-C18:0) (EC 3.1.1.5), encoded by 411489.7.peg.312.
- Glycerol 3-phosphate + cis-octadec-11-enoyl-[acyl-carrier protein] (n-C18:1) => 1-octadec-11-enoyl-sn-glycerol 3-phosphate + acyl carrier protein in the cytosol. glycerol-3-phosphate acyltransferase (C18:1) (EC 2.3.1.15), encoded by 411489.7.peg.814 and 411489.7.peg.844.
- 1-octadec-11-enoyl-sn-glycerol 3-phosphate + cis-octadec-11-enoyl-[acyl-carrier protein] (n-C18:1) => acyl carrier protein + 1,2-dioctadec-11-enoyl-sn-glycerol 3-phosphate in the cytosol. 1-octadec-7-enoyl-sn-glycerol 3-phosphate O-acyltransferase (n-C18:1) (EC 2.3.1.51), encoded by 411489.7.peg.2054 or 411489.7.peg.535.
- CTP + H+ + 1,2-dioctadec-11-enoyl-sn-glycerol 3-phosphate => CDP-1,2-dioctadec-11-enoylglycerol + Diphosphate in the cytosol. CDP-diacylglycerol synthetase (n-C18:1) (EC 2.7.7.41), encoded by 411489.7.peg.1395.
- CDP-1,2-dioctadec-11-enoylglycerol + Glycerol 3-phosphate => CMP + H+ + Phosphatidylglycerophosphate (dioctadec-11-enoyl, n-C18:1) in the cytosol. Phosphatidylglycerol synthase (n-C18:1) (EC 2.7.8.5), encoded by 411489.7.peg.1812 or 411489.7.peg.706.
- CDP-1,2-dioctadec-11-enoylglycerol + L-serine => CMP + H+ + phosphatidylserine (dioctadec-11-enoyl, n-C18:1) in the cytosol. Phosphatidylserine syntase (n-C18:1) (EC 2.7.8.8), encoded by 411489.7.peg.82.
- H+ + phosphatidylserine (dioctadec-11-enoyl, n-C18:1) => CO2 + phosphatidylethanolamine (dioctadec-11-enoyl, n-C18:1) in the cytosol. Phosphatidylserine decarboxylase (n-C18:1) (EC 4.1.1.65), encoded by 411489.7.peg.81.
- 1-octadec-11-enoyl-sn-glycerol 3-phosphate + H2O => Glycerol 3-phosphate + H+ + octadecenoate (n-C18:1) in the cytosol. Lysophospholipase L1 (2-acylglycerophosphotidate, n-C18:1) (EC 3.1.1.5), encoded by 411489.7.peg.312.
- CTP + Glycerol 3-phosphate + H+ => CDPglycerol + Diphosphate in the cytosol. glycerol-3-phosphate cytidylyltransferase (EC 2.7.7.39), encoded by 411489.7.peg.934.
- Glycerol 3-phosphate + NAD+ <=> Dihydroxyacetone phosphate + H+ + NADH in the cytosol. Glycerol-3-Phosphate Dehydrogenase (NAD) (EC 1.1.1.94), encoded by 411489.7.peg.843.
- Glycerol 3-phosphate + NADP+ => Dihydroxyacetone phosphate + H+ + NADPH in the cytosol. glycerol-3-phosphate dehydrogenase (NADP) (EC 1.1.1.94), encoded by 411489.7.peg.843.
- sn-Glycero-3-phosphocholine + H2O => Choline + Glycerol 3-phosphate + H+ in the cytosol. Glycerophosphodiester Phosphodiesterase (Glycerophosphocholine) (EC 3.1.4.2, 3.1.4.46), encoded by 411489.7.peg.975.
- 1-Acyl-sn-glycero-3-phosphoethanolamine (n-C12:0) + H2O => laurate + sn-Glycero-3-phosphoethanolamine + H+ in the cytosol. Lysophospholipase L1 (2-acylglycerophosphoethanolamine, n-C12:0) (EC 3.1.1.5), encoded by 411489.7.peg.312.
- sn-Glycero-3-phosphoethanolamine + H2O => Ethanolamine + Glycerol 3-phosphate + H+ in the cytosol. Glycerophosphodiester phosphodiesterase (Glycerophosphoethanolamine) (EC 3.1.4.46), encoded by 411489.7.peg.975.
- 1-Acyl-sn-glycero-3-phosphoethanolamine (n-C14:0) + H2O => sn-Glycero-3-phosphoethanolamine + H+ + tetradecanoate (n-C14:0) in the cytosol. Lysophospholipase L1 (2-acylglycerophosphoethanolamine, n-C14:0) (EC 3.1.1.5), encoded by 411489.7.peg.312.
- 1-Acyl-sn-glycero-3-phosphoethanolamine (n-C14:1) + H2O => sn-Glycero-3-phosphoethanolamine + H+ + tetradecenoate (n-C14:1) in the cytosol. Lysophospholipase L1 (2-acylglycerophosphoethanolamine, n-C14:1) (EC 3.1.1.5), encoded by 411489.7.peg.312.
- 1-Acyl-sn-glycero-3-phosphoethanolamine (n-C16:0) + H2O => sn-Glycero-3-phosphoethanolamine + H+ + Hexadecanoate (n-C16:0) in the cytosol. Lysophospholipase L1 (2-acylglycerophosphoethanolamine, n-C16:0) (EC 3.1.1.5), encoded by 411489.7.peg.312.
- 1-Acyl-sn-glycero-3-phosphoethanolamine (n-C16:1) + H2O => sn-Glycero-3-phosphoethanolamine + H+ + Hexadecenoate (n-C16:1) in the cytosol. Lysophospholipase L1 (2-acylglycerophosphoethanolamine, n-C16:1) (EC 3.1.1.5), encoded by 411489.7.peg.312.
- 1-Acyl-sn-glycero-3-phosphoethanolamine (n-C18:0) + H2O => sn-Glycero-3-phosphoethanolamine + H+ + octadecanoate (n-C18:0) in the cytosol. Lysophospholipase L1 (2-acylglycerophosphoethanolamine, n-C18:0) (EC 3.1.1.5), encoded by 411489.7.peg.312.
- 1-Acyl-sn-glycero-3-phosphoethanolamine (n-C18:1) + H2O => sn-Glycero-3-phosphoethanolamine + H+ + octadecenoate (n-C18:1) in the cytosol. Lysophospholipase L1 (2-acylglycerophosphoethanolamine, n-C18:1) (EC 3.1.1.5), encoded by 411489.7.peg.312.
- 1-Acyl-sn-glycero-3-phosphoglycerol (n-C12:0) + H2O => laurate + Glycerophosphoglycerol + H+ in the cytosol. Lysophospholipase L1 (2-acylglycerophosphoglycerol, n-C12:0) (EC 3.1.1.5), encoded by 411489.7.peg.312.
- Glycerophosphoglycerol + H2O => Glycerol 3-phosphate + Glycerol + H+ in the cytosol. Glycerophosphodiester phosphodiesterase (Glycerophosphoglycerol) (EC 3.1.4.46), encoded by 411489.7.peg.975.
- 1-Acyl-sn-glycero-3-phosphoglycerol (n-C14:0) + H2O => Glycerophosphoglycerol + H+ + tetradecanoate (n-C14:0) in the cytosol. Lysophospholipase L1 (2-acylglycerophosphoglycerol, n-C14:0) (EC 3.1.1.5), encoded by 411489.7.peg.312.
- 1-Acyl-sn-glycero-3-phosphoglycerol (n-C14:1) + H2O => Glycerophosphoglycerol + H+ + tetradecenoate (n-C14:1) in the cytosol. Lysophospholipase L1 (2-acylglycerophosphoglycerol, n-C14:1) (EC 3.1.1.5), encoded by 411489.7.peg.312.
- 1-Acyl-sn-glycero-3-phosphoglycerol (n-C16:0) + H2O => Glycerophosphoglycerol + H+ + Hexadecanoate (n-C16:0) in the cytosol. Lysophospholipase L1 (2-acylglycerophosphoglycerol, n-C16:0) (EC 3.1.1.5), encoded by 411489.7.peg.312.
- 1-Acyl-sn-glycero-3-phosphoglycerol (n-C16:1) + H2O => Glycerophosphoglycerol + H+ + Hexadecenoate (n-C16:1) in the cytosol. Lysophospholipase L1 (2-acylglycerophosphoglycerol, n-C16:1) (EC 3.1.1.5), encoded by 411489.7.peg.312.
- 1-Acyl-sn-glycero-3-phosphoglycerol (n-C18:0) + H2O => Glycerophosphoglycerol + H+ + octadecanoate (n-C18:0) in the cytosol. Lysophospholipase L1 (2-acylglycerophosphoglycerol, n-C18:0) (EC 3.1.1.5), encoded by 411489.7.peg.312.
- 1-Acyl-sn-glycero-3-phosphoglycerol (n-C18:1) + H2O => Glycerophosphoglycerol + H+ + octadecenoate (n-C18:1) in the cytosol. Lysophospholipase L1 (2-acylglycerophosphoglycerol, n-C18:1) (EC 3.1.1.5), encoded by 411489.7.peg.312.
- 2-dodecanoyl-sn-glycerol 3-phosphate + H2O => laurate + Glycerol 3-phosphate + 2 H+ in the cytosol. Lysophospholipase L2 (2-acylglycerophosphotidate, n-C12:0) (EC 3.1.1.5), encoded by 411489.7.peg.312.
- 2-tetradecanoyl-sn-glycerol 3-phosphate + H2O => Glycerol 3-phosphate + 2 H+ + tetradecanoate (n-C14:0) in the cytosol. Lysophospholipase L2 (2-acylglycerophosphotidate, n-C14:0) (EC 3.1.1.5), encoded by 411489.7.peg.312.
- 2-tetradec-7-enoyl-sn-glycerol 3-phosphate + H2O => Glycerol 3-phosphate + 2 H+ + tetradecenoate (n-C14:1) in the cytosol. Lysophospholipase L2 (2-acylglycerophosphotidate, n-C14:1) (EC 3.1.1.5), encoded by 411489.7.peg.312.
- 2-hexadecanoyl-sn-glycerol 3-phosphate + H2O => Glycerol 3-phosphate + 2 H+ + Hexadecanoate (n-C16:0) in the cytosol. Lysophospholipase L2 (2-acylglycerophosphotidate, n-C16:0) (EC 3.1.1.5), encoded by 411489.7.peg.312.
- 2-hexadec-9-enoyl-sn-glycerol 3-phosphate + H2O => Glycerol 3-phosphate + 2 H+ + Hexadecenoate (n-C16:1) in the cytosol. Lysophospholipase L2 (2-acylglycerophosphotidate, n-C16:1) (EC 3.1.1.5), encoded by 411489.7.peg.312.
- 2-octadecanoyl-sn-glycerol 3-phosphate + H2O => Glycerol 3-phosphate + 2 H+ + octadecanoate (n-C18:0) in the cytosol. Lysophospholipase L2 (2-acylglycerophosphotidate, n-C18:0) (EC 3.1.1.5), encoded by 411489.7.peg.312.
- 2-octadec-11-enoyl-sn-glycerol 3-phosphate + H2O => Glycerol 3-phosphate + 2 H+ + octadecenoate (n-C18:1) in the cytosol. Lysophospholipase L2 (2-acylglycerophosphotidate, n-C18:1) (EC 3.1.1.5), encoded by 411489.7.peg.312.
- 2-Acyl-sn-glycero-3-phosphoethanolamine (n-C12:0) + H2O => laurate + sn-Glycero-3-phosphoethanolamine + H+ in the cytosol. Lysophospholipase L2 (2-acylglycerophosphoethanolamine, n-C12:0) (EC 3.1.1.5), encoded by 411489.7.peg.312.
- 2-Acyl-sn-glycero-3-phosphoethanolamine (n-C14:0) + H2O => sn-Glycero-3-phosphoethanolamine + H+ + tetradecanoate (n-C14:0) in the cytosol. Lysophospholipase L2 (2-acylglycerophosphoethanolamine, n-C14:0) (EC 3.1.1.5), encoded by 411489.7.peg.312.
- 2-Acyl-sn-glycero-3-phosphoethanolamine (n-C14:1) + H2O => sn-Glycero-3-phosphoethanolamine + H+ + tetradecenoate (n-C14:1) in the cytosol. Lysophospholipase L2 (2-acylglycerophosphoethanolamine, n-C14:1) (EC 3.1.1.5), encoded by 411489.7.peg.312.
- 2-Acyl-sn-glycero-3-phosphoethanolamine (n-C16:0) + H2O => sn-Glycero-3-phosphoethanolamine + H+ + Hexadecanoate (n-C16:0) in the cytosol. Lysophospholipase L2 (2-acylglycerophosphoethanolamine, n-C16:0) (EC 3.1.1.5), encoded by 411489.7.peg.312.
- 2-Acyl-sn-glycero-3-phosphoethanolamine (n-C16:1) + H2O => sn-Glycero-3-phosphoethanolamine + H+ + Hexadecenoate (n-C16:1) in the cytosol. Lysophospholipase L2 (2-acylglycerophosphoethanolamine, n-C16:1) (EC 3.1.1.5), encoded by 411489.7.peg.312.
- 2-Acyl-sn-glycero-3-phosphoethanolamine (n-C18:0) + H2O => sn-Glycero-3-phosphoethanolamine + H+ + octadecanoate (n-C18:0) in the cytosol. Lysophospholipase L2 (2-acylglycerophosphoethanolamine, n-C18:0) (EC 3.1.1.5), encoded by 411489.7.peg.312.
- 2-Acyl-sn-glycero-3-phosphoethanolamine (n-C18:1) + H2O => sn-Glycero-3-phosphoethanolamine + H+ + octadecenoate (n-C18:1) in the cytosol. Lysophospholipase L2 (2-acylglycerophosphoethanolamine, n-C18:1) (EC 3.1.1.5), encoded by 411489.7.peg.312.
- 2-Acyl-sn-glycero-3-phosphoglycerol (n-C12:0) + H2O => laurate + Glycerophosphoglycerol + H+ in the cytosol. Lysophospholipase L2 (2-acylglycerophosphoglycerol, n-C12:0) (EC 3.1.1.5), encoded by 411489.7.peg.312.
- 2-Acyl-sn-glycero-3-phosphoglycerol (n-C14:0) + H2O => Glycerophosphoglycerol + H+ + tetradecanoate (n-C14:0) in the cytosol. Lysophospholipase L2 (2-acylglycerophosphoglycerol, n-C14:0) (EC 3.1.1.5), encoded by 411489.7.peg.312.
- 2-Acyl-sn-glycero-3-phosphoglycerol (n-C14:1) + H2O => Glycerophosphoglycerol + H+ + tetradecenoate (n-C14:1) in the cytosol. Lysophospholipase L2 (2-acylglycerophosphoglycerol, n-C14:1) (EC 3.1.1.5), encoded by 411489.7.peg.312.
- 2-Acyl-sn-glycero-3-phosphoglycerol (n-C16:0) + H2O => Glycerophosphoglycerol + H+ + Hexadecanoate (n-C16:0) in the cytosol. Lysophospholipase L2 (2-acylglycerophosphoglycerol, n-C16:0) (EC 3.1.1.5), encoded by 411489.7.peg.312.
- 2-Acyl-sn-glycero-3-phosphoglycerol (n-C16:1) + H2O => Glycerophosphoglycerol + H+ + Hexadecenoate (n-C16:1) in the cytosol. Lysophospholipase L2 (2-acylglycerophosphoglycerol, n-C16:1) (EC 3.1.1.5), encoded by 411489.7.peg.312.
- 2-Acyl-sn-glycero-3-phosphoglycerol (n-C18:0) + H2O => Glycerophosphoglycerol + H+ + octadecanoate (n-C18:0) in the cytosol. Lysophospholipase L2 (2-acylglycerophosphoglycerol, n-C18:0) (EC 3.1.1.5), encoded by 411489.7.peg.312.
- 2-Acyl-sn-glycero-3-phosphoglycerol (n-C18:1) + H2O => Glycerophosphoglycerol + H+ + octadecenoate (n-C18:1) in the cytosol. Lysophospholipase L2 (2-acylglycerophosphoglycerol, n-C18:1) (EC 3.1.1.5), encoded by 411489.7.peg.312.

Subsystem: Glycerophospholipid metabolism